# Cardiolipin Biosynthesis CL(14:0/14:1(11Z)/20:0/22:1(9Z)) (PW008444)

Organism: Saccharomyces cerevisiae S288C
Source: YMDB

## Reactions of these enzymes among the pathway's metabolites
1. PA(14:0/14:1(11Z)) + Hydrogen Ion + Cytidine triphosphate => Pyrophosphate + CDP-DG(14:0/14:1(11Z)); enzyme: Phosphatidate cytidylyltransferase (CDS1), Phosphatidate cytidylyltransferase, mitochondrial (TAM41)
2. CDP-DG(14:0/14:1(11Z)) + Glycerol 3-phosphate => PGP(16:0/16:0) + Hydrogen Ion + Cytidine monophosphate; enzyme: CDP-diacylglycerol--glycerol-3-phosphate 3-phosphatidyltransferase (PGS1)
3. PGP(16:0/16:0) + water => phosphate + PG(16:0/16:0); enzyme: Phosphatidylglycerophosphatase GEP4, mitochondrial (GEP4)
4. PG(16:0/16:0) + CDP-DG(20:0/22:1(9Z)) => Cytidine monophosphate + Hydrogen Ion + CL(14:0/14:1(11Z)/20:0/22:1(9Z)); enzyme: Cardiolipin synthase (CRD1)
5. CL(14:0/14:1(11Z)/20:0/22:1(9Z)) => 1-MLCL(0:0/16:0/16:0/16:0); enzyme: Cld1p (N1P9W4)
6. 2-MLCL(16:0/16:0/16:0/0:0) => CL(14:0/14:1(11Z)/20:0/22:1(9Z)); enzyme: Taz1p (N1NWI7)

## Proteins
Probable 1-acyl-sn-glycerol-3-phosphate acyltransferase (SLC1, YDL052C, P33333); Glycerol-3-phosphate O-acyltransferase 1 (GPT1, YBL011W, P32784); Glycerol-3-phosphate O-acyltransferase 2 (GPT2, YKR067W, P36148); Lysophospholipid acyltransferase (ALE1, YOR175C, Q08548); CDP-diacylglycerol--glycerol-3-phosphate 3-phosphatidyltransferase (PGS1, YCL004W, P25578); Phosphatidate cytidylyltransferase (CDS1, YBR029C, P38221); Cardiolipin synthase (CRD1, YDL142C, Q07560); Lipase 5 (TGL5, YOR081C, Q12043); Lipase 4 (TGL4, YKR089C, P36165); Phosphatidylglycerophosphatase GEP4, mitochondrial (GEP4, YHR100C, P38812); Taz1p (N1NWI7); Cld1p (N1P9W4); Mitochondrial distribution and morphology protein 35 (MDM35, YKL053C-A, O60200); Mitochondrial distribution and morphology protein 10 (MDM10, YAL010C, P18409); Maintenance of mitochondrial morphology protein 1 (MMM1, YLL006W, P41800); Mitochondrial distribution and morphology protein 34 (MDM34, YGL219C, P53083); Phosphatidate cytidylyltransferase, mitochondrial (TAM41, YGR046W, P53230); Protein UPS1, mitochondrial (UPS1, YLR193C, Q05776); Lysophosphatidic acid:oleoyl-CoA acyltransferase 1 (LOA1, YPR139C, Q06508); Mitochondrial distribution and morphology protein 12 (MDM12, YOL009C, Q92328)

## Metabolites
Coenzyme A; Glycerol 3-phosphate; Pyrophosphate; LPA(16:0/0:0); Cytidine triphosphate; Palmityl-CoA; Dihydroxyacetone phosphate; Cytidine monophosphate; NADPH; NADP; hexadec-2-enoyl-CoA; palmitoyl-CoA; hydron; water; phosphate; PA(16:0/16:1(9Z)); CL(14:0/14:1(11Z)/20:0/22:1(9Z)); 1-MLCL(0:0/16:0/16:0/16:0); 2-MLCL(16:0/16:0/16:0/0:0); CDP-DG(14:0/14:1(11Z)); CDP-DG(20:0/22:1(9Z)); PA(14:0/14:1(11Z)); PGP(16:0/16:0); PG(16:0/16:0); Glycerone phosphate